Aminosugar metabolism in Escherichia coli TW10598
Subsystem of AGORA2 Escherichia coli TW10598, a genome-scale metabolic model of Escherichia coli TW10598, version 2.01. It holds 13 reactions and 13 genes.

- N-acetylneuraminate => N-acetyl-D-mannosamine + Pyruvate in the cytosol. N-Acetylneuraminate lyase (EC 4.1.3.3), encoded by TW10598_RS20325.
- N-acetyl-D-mannosamine + ATP => N-acetyl-D-mannosamine 6-phosphate(2-) + ADP + H+ in the cytosol. N-Acetyl-D-Mannosamine Kinase (EC 2.7.1.60), encoded by TW10598_RS20310.
- N-acetyl-D-mannosamine 6-phosphate(2-) <=> N-acetyl-D-glucosamine 6-phosphate(2-) in the cytosol. N-acetylmannosamine 6-phosphate epimerase (EC 5.1.3.9), encoded by TW10598_RS20315.
- N-acetyl-D-glucosamine 6-phosphate(2-) + H2O => Acetate + D-Glucosamine 6-phosphate in the cytosol. N-Acetylglucosamine-6-Phosphate Deacetylase (EC 3.5.1.25), encoded by TW10598_RS05540.
- D-Glucosamine 6-phosphate + H2O => D-Fructose 6-phosphate + Ammonium in the cytosol. Glucosamine-6-Phosphate Deaminase (EC 3.5.99.6), encoded by TW10598_RS05545.
- D-Fructose 6-phosphate + L-glutamine => D-Glucosamine 6-phosphate + L-glutamate in the cytosol. Glutamine-Fructose-6-Phosphate Transaminase (EC 2.6.1.16), encoded by 913091.3.1209.peg.
- H2O + UDP-N-acetyl-alpha-D-glucosamine(2-) <=> N-acetyl-D-mannosamine + H+ + UDP in the cytosol. UDP-N-acetyl-D-glucosamine 2-epimerase (Hydrolysis) (EC 3.2.1.183, 5.1.3.14, 5.1.3.7), encoded by TW10598_RS23715.
- N-Acetyl-D-glucosamine 1-phosphate + H+ + UTP => Diphosphate + UDP-N-acetyl-alpha-D-glucosamine(2-) in the cytosol. UDP-N-Acetylglucosamine Diphosphorylase (EC 2.7.7.23), encoded by 913091.3.1208_5_4.peg.
- UDP-N-acetyl-alpha-D-glucosamine(2-) <=> UDP-N-acetyl-D-mannosamine in the cytosol. UDP-N-acetylglucosamine 2-epimerase (EC 5.1.3.14), encoded by TW10598_RS23715.
- H2O + 2 NAD+ + UDP-N-acetyl-D-mannosamine => 3 H+ + 2 NADH + UDP-N-acetyl-D-mannosaminouronate in the cytosol. UDP-N-acetyl-D-mannosamine oxidoreductase (EC 1.1.1.336), encoded by TW10598_RS23720.
- UDP-N-acetyl-alpha-D-glucosamine(2-) <=> UDP-N-acetyl-D-galactosamine(2-) in the cytosol. UDP-N-Acetylglucosamine 4-Epimerase (EC 5.1.3.7), encoded by TW10598_RS05980 or (TW10598_RS05980 or TW10598_RS13625).
- (R)-3-Hydroxytetradecanoyl-[acyl-carrier protein] + UDP-N-acetyl-alpha-D-glucosamine(2-) <=> acyl carrier protein + UDP-3-O-(3-hydroxytetradecanoyl)-N-acetylglucosamine in the cytosol. UDP-N-acetylglucosamine acyltransferase (EC 2.3.1.129), encoded by TW10598_RS02565.
- Phosphoenolpyruvate + UDP-N-acetyl-alpha-D-glucosamine(2-) <=> phosphate + UDP-N-acetyl-3-O-(1-carboxyvinyl)-D-glucosamine in the cytosol. UDP-N-acetylglucosamine 1-carboxyvinyltransferase (EC 2.5.1.7), encoded by TW10598_RS20155.